Fatty Acid Degradation in an organism or community that the file does not name
Subsystem of lane122s000601_bin.6.o (franciscozorrilla/soil_auxo), a genome-scale metabolic model of an organism or community that the file does not name. It holds 5 reactions and 4 genes.
The model file names no subsystems; reactions are grouped by the subsystem or pathway that their identifiers have in BiGG, VMH, KEGG or MetaCyc, so a group may be only a fragment of its pathway.

- Crotonoyl-CoA + H+ + Nicotinamide adenine dinucleotide - reduced → Butanoyl-CoA + Nicotinamide adenine dinucleotide in the cytosol. Acyl-CoA dehydrogenase (butanoyl-CoA) (EC 1.3.1.44, 1.3.1.9, 1.3.99.2), encoded by k141_271288_flag_1_multi_2_0000_len_3534_4 or k141_503958_flag_1_multi_5_0000_len_3636_1 or k141_671520_flag_1_multi_4_0000_len_3630_3.
- H+ + Trans-Hex-2-enoyl-CoA + Nicotinamide adenine dinucleotide - reduced ⇌ Hexanoyl-CoA (n-C6:0CoA) + Nicotinamide adenine dinucleotide in the cytosol. Acyl-CoA dehydrogenase (hexanoyl-CoA) (EC 1.3.1.44), encoded by k141_271288_flag_1_multi_2_0000_len_3534_4 or k141_671520_flag_1_multi_4_0000_len_3630_3.
- Nicotinamide adenine dinucleotide + Octanoyl-CoA (n-C8:0CoA) ⇌ H+ + Nicotinamide adenine dinucleotide - reduced + Trans-Oct-2-enoyl-CoA in the cytosol. Acyl-CoA dehydrogenase (octanoyl-CoA) (EC 1.3.99.3), encoded by k141_271288_flag_1_multi_2_0000_len_3534_4 or k141_671520_flag_1_multi_4_0000_len_3630_3.
- ATP + Coenzyme A + Tetradecanoate (n-C14:0) → AMP + Diphosphate + Tetradecanoyl-CoA (n-C14:0CoA) in the cytosol. Fatty acid  CoA ligase  tetradecanoate, encoded by k141_183743_flag_1_multi_3_9958_len_5797_2.
- Nicotinamide adenine dinucleotide + Tetradecanoyl-CoA (n-C14:0CoA) ⇌ H+ + Nicotinamide adenine dinucleotide - reduced + Trans-Tetradec-2-enoyl-CoA in the cytosol. Acyl-CoA dehydrogenase (tetradecanoyl-CoA) (EC 1.3.99.3), encoded by k141_271288_flag_1_multi_2_0000_len_3534_4 or k141_671520_flag_1_multi_4_0000_len_3630_3.

Genes: k141_271288_flag_1_multi_2_0000_len_3534_4, k141_503958_flag_1_multi_5_0000_len_3636_1, k141_671520_flag_1_multi_4_0000_len_3630_3, k141_183743_flag_1_multi_3_9958_len_5797_2